One subsystem of Nitrobacter_winogradskyi_Nb-255_SEED_model (yw595/SEED), a genome-scale metabolic model of Nitrobacter winogradskyi: 7 reactions and 8 genes.

1. N-(L-Argininosuccinate) arginie-lyase, EC 4.3.2.1
   L-Argininosuccinate <-> L-Arginine + Fumarate  (cytosol)
   Genes: peg.85

2. N2-Acetyl-L-ornithine:2-oxoglutarate aminotransferase, EC 2.6.1.11
   2-Oxoglutarate + N-Acetylornithine <-> L-Glutamate + 2-Acetamido-5-oxopentanoate  (cytosol)
   Genes: (peg.204) or (peg.2416) or (peg.2437)

3. N2-Acetyl-L-ornithine:L-glutamate N-acetyltransferase, EC 2.3.1.35
   L-Glutamate + N-Acetylornithine <-> Ornithine + N-Acetyl-L-glutamate  (cytosol)
   Genes: peg.559

4. Carbamoyl-phosphate:L-ornithine carbamoyltransferase, EC 2.1.3.3
   Ornithine + Carbamoylphosphate -> Phosphate + 2 H+ + Citrulline  (cytosol)
   Genes: peg.205

5. ATP:N-acetyl-L-glutamate 5-phosphotransferase, EC 2.7.2.8
   ATP + H+ + N-Acetyl-L-glutamate <-> ADP + n-acetylglutamyl-phosphate  (cytosol)
   Genes: peg.3078

6. N-Acetyl-L-glutamate-5-semialdehyde:NADP+ 5-oxidoreductase, EC 1.2.1.38
   NADPH + n-acetylglutamyl-phosphate -> NADP + Phosphate + 2-Acetamido-5-oxopentanoate  (cytosol)
   Genes: peg.1211

7. Acetyl-CoA:L-glutamate N-acetyltransferase, EC 2.3.1.1
   Acetyl-CoA + L-Glutamate -> CoA + H+ + N-Acetyl-L-glutamate  (cytosol)
   Genes: peg.559

Subsystem: Arginine Biosynthesis